Rectum.out.p_ctg.gfa.seq.fa.len.circular.fa.090 (ParkinsonLab/ChickenGIT_modeling): guanosine nucleotides degradation III
Organism: an organism or community that the file does not name
11 reactions and 2 genes.

1. Adenosine:phosphate alpha-D-ribosyltransferase (rxn01138_c0), EC 2.4.2.1
   Phosphate + Adenosine <-> Ribose 1-phosphate + Adenine  (cytosol)
   Genes: Rectum_out_p_ctg_gfa_seq_fa_len_circular_583661_582960

2. Deoxyadenosine:orthophosphate ribosyltransferase (rxn01859_c0), EC 2.4.2.1
   Phosphate + Deoxyadenosine <-> Adenine + deoxyribose-1-phosphate  (cytosol)
   Genes: Rectum_out_p_ctg_gfa_seq_fa_len_circular_583661_582960

3. Deoxyguanosine:orthophosphate ribosyltransferase (rxn01446_c0), EC 2.4.2.2, 2.4.2.4
   Phosphate + Deoxyguanosine <-> deoxyribose-1-phosphate + Guanine  (cytosol)
   Genes: Rectum_out_p_ctg_gfa_seq_fa_len_circular_29456_28242 or Rectum_out_p_ctg_gfa_seq_fa_len_circular_583661_582960

4. guanosine:phosphate alpha-D-ribosyltransferase (rxn01548_c0), EC 2.4.2.1
   Phosphate + Guanosine <-> Ribose 1-phosphate + Guanine  (cytosol)
   Genes: Rectum_out_p_ctg_gfa_seq_fa_len_circular_583661_582960

5. inosine:phosphate alpha-D-ribosyltransferase (rxn01358_c0), EC 2.4.2.1
   Phosphate + Inosine <-> Ribose 1-phosphate + HYXN  (cytosol)
   Genes: Rectum_out_p_ctg_gfa_seq_fa_len_circular_583661_582960

6. Deoxyinosine:orthophosphate ribosyltransferase (rxn01985_c0), EC 2.4.2.2, 2.4.2.4
   Phosphate + Deoxyinosine <-> deoxyribose-1-phosphate + HYXN  (cytosol)
   Genes: Rectum_out_p_ctg_gfa_seq_fa_len_circular_29456_28242 or Rectum_out_p_ctg_gfa_seq_fa_len_circular_583661_582960

7. deoxyuridine:orthophosphate 2-deoxy-D-ribosyltransferase (rxn01799_c0), EC 2.4.2.2, 2.4.2.4
   Phosphate + Deoxyuridine <-> Uracil + deoxyribose-1-phosphate  (cytosol)
   Genes: Rectum_out_p_ctg_gfa_seq_fa_len_circular_29456_28242 or Rectum_out_p_ctg_gfa_seq_fa_len_circular_583661_582960

8. purine-nucleoside:phosphate ribosyltransferase (rxn01684_c0), EC 2.4.2.1
   Phosphate + Nebularine <-> Ribose 1-phosphate + Purine  (cytosol)
   Genes: Rectum_out_p_ctg_gfa_seq_fa_len_circular_583661_582960

9. N-Ribosylnicotinamide:orthophosphate ribosyltransferase (rxn01646_c0), EC 2.4.2.1
   Phosphate + N-Ribosylnicotinamide -> H+ + Ribose 1-phosphate + Nicotinamide  (cytosol)
   Genes: Rectum_out_p_ctg_gfa_seq_fa_len_circular_583661_582960

10. Nicotinate D-ribonucleoside:orthophosphate ribosyltransferase (rxn01647_c0), EC 2.4.2.1
   Phosphate + Nicotinate D-ribonucleoside -> H+ + Ribose 1-phosphate + Niacin  (cytosol)
   Genes: Rectum_out_p_ctg_gfa_seq_fa_len_circular_583661_582960

11. Xanthosine:orthophosphate ribosyltransferase (rxn01649_c0), EC 2.4.2.1
   Phosphate + Xanthosine -> Ribose 1-phosphate + XAN  (cytosol)
   Genes: Rectum_out_p_ctg_gfa_seq_fa_len_circular_583661_582960

Genes: Rectum_out_p_ctg_gfa_seq_fa_len_circular_583661_582960, Rectum_out_p_ctg_gfa_seq_fa_len_circular_29456_28242